One subsystem of 380_genome (pavan-kumar-s/community_modelling), a genome-scale metabolic model of an organism or community that the file does not name: 12 reactions and 5 genes.

1. sucrose glucohydrolase, EC 3.2.1.26, 3.2.1.48
   H2O + Sucrose => D-Glucose + D-Fructose  (cytosol)
   Genes: NODE_10_82255_80780 or NODE_14_80173_78860 or NODE_2_17322_15634

2. ATP:D-glucose 6-phosphotransferase, EC 2.7.1.1, 2.7.1.2
   D-Glucose + ATP => H+ + ADP + D-glucose-6-phosphate  (cytosol)
   Genes: NODE_3_403788_404696

3. D-glucose-6-phosphate aldose-ketose-isomerase, EC 5.3.1.9
   D-glucose-6-phosphate <=> D-fructose-6-phosphate  (cytosol)
   Genes: NODE_2_126438_125131

4. beta-D-Glucose 6-phosphate ketol-isomerase, EC 5.3.1.9
   beta-D-Glucose 6-phosphate <=> D-fructose-6-phosphate  (cytosol)
   Genes: NODE_2_126438_125131

5. alpha-D-Glucose 6-phosphate ketol-isomerase, EC 5.3.1.9
   D-glucose-6-phosphate <=> beta-D-Glucose 6-phosphate  (cytosol)
   Genes: NODE_2_126438_125131

6. ATP:D-fructose 6-phosphotransferase, EC 2.7.1.4
   ATP + D-Fructose => H+ + ADP + D-fructose-6-phosphate  (cytosol)

7. ATP:D-fructose 6-phosphotransferase, EC 2.7.1.4
   ATP + D-Fructose => H+ + ADP + 6-O-phosphonato-beta-D-fructofuranose  (cytosol)

8. alpha-D-Glucose 6-phosphate ketol-isomerase, EC 5.3.1.9
   6-O-phosphonato-alpha-D-glucopyranose <=> 6-O-phosphonato-beta-D-fructofuranose  (cytosol)
   Genes: NODE_2_126438_125131

9. ATP:beta-D-glucose 6-phosphotransferase, EC 2.7.1.1, 2.7.1.2
   beta-D-Glucose + ATP => H+ + ADP + beta-D-Glucose 6-phosphate  (cytosol)
   Genes: NODE_3_403788_404696

10. sucrose alpha-glucohydrolase, EC 3.2.1.26, 3.2.1.48
   H2O + Sucrose => ALPHA-D-GLUCOSE + FRUCTOSE  (cytosol)
   Genes: NODE_10_82255_80780 or NODE_14_80173_78860

11. ATP:alpha-D-glucose 6-phosphotransferase, EC 2.7.1.1, 2.7.1.2
   ATP + ALPHA-D-GLUCOSE => H+ + ADP + 6-O-phosphonato-alpha-D-glucopyranose  (cytosol)
   Genes: NODE_3_403788_404696

12. ATP:D-fructose 6-phosphotransferase, EC 2.7.1.4
   ATP + FRUCTOSE => H+ + ADP + 6-O-phosphonato-beta-D-fructofuranose  (cytosol)

Genes: NODE_3_403788_404696, NODE_2_126438_125131, NODE_10_82255_80780, NODE_14_80173_78860, NODE_2_17322_15634

Subsystem: sucrose degradation III (sucrose invertase)